Inorganic Ion Transport and Metabolism in Paracoccus yeei FDAARGOS 252
Subsystem of EMBL GEMs Paracoccus yeei FDAARGOS 252, a genome-scale metabolic model of Paracoccus yeei FDAARGOS 252. It holds 45 reactions and 41 genes.
The model file names no subsystems; reactions are grouped by the subsystem or pathway that their identifiers have in BiGG, VMH, KEGG or MetaCyc, so a group may be only a fragment of its pathway.

1. Chloride transport out via proton antiport (2:1) (periplasm)
   H+ [cytosol] + 2 Chloride [periplasm] → 2 Chloride [cytosol] + H+ [periplasm]

2. Cuprous Oxidase (Cu+1), EC 1.16.3
   4 Cu+ + 4 H+ + O2 → 4 Cu2+ + 2 H2O  (periplasm)
   Genes: E2975_RS00345 [WP_028720319_1] or WP_080621546.1

3. Copper transport in via permease (no H+)
   Cu2+ [periplasm] → Cu2+ [cytosol]

4. Copper (Cu+2) ABC transporter (periplasm), EC 3.6.3.4
   ATP [cytosol] + Cu2+ [cytosol] + H2O [cytosol] → ADP [cytosol] + H+ [cytosol] + Phosphate [cytosol] + Cu2+ [periplasm]
   Genes: WP_080620528.1 or WP_080622220.1 or WP_080622750.1 or WP_080623099.1

5. FMNH2-dependent monooxygenase, EC 1.14.14.5
   Reduced FMN + Isethionic acid + O2 → FMN + Glycolaldehyde + H+ + H2O + Sulfite  (cytosol)
   Genes: WP_080620054.1

6. FMNH2-dependent monooxygenase (methanesulfonate), EC 1.14.14.5
   Reduced FMN + Methanesulfonate + O2 → Formaldehyde + FMN + H+ + H2O + Sulfite  (cytosol)
   Genes: WP_080620054.1

7. FMNH2-dependent monooxygenase (ethanesulfonate)
   Ethanesulfonate + Reduced FMN + O2 → Acetaldehyde + FMN + H+ + H2O + Sulfite  (cytosol)
   Genes: WP_080620054.1

8. FMNH2-dependent monooxygenase (butanesulfonate), EC 1.14.14.5
   Butanesulfonate + Reduced FMN + O2 → Butanal + FMN + H+ + H2O + Sulfite  (cytosol)
   Genes: WP_080620054.1

9. FMNH2-dependent monooxygenase (sulfoacetate)
   Reduced FMN + O2 + Sulfoacetate → FMN + Glyoxylate + H+ + H2O + Sulfite  (cytosol)
   Genes: WP_080620054.1

10. Enterochelin transport (secretion periplasm)
   Enterochelin [periplasm] + H+ [periplasm] → H+ [cytosol] + Enterochelin [extracellular space]
   Genes: WP_080621129.1

11. Mercury (Hg+2) ABC transporter (periplasm)
   ATP [cytosol] + H2O [cytosol] + Hg2+ [cytosol] → ADP [cytosol] + H+ [cytosol] + Phosphate [cytosol] + Hg2+ [periplasm]
   Genes: WP_080620528.1 or WP_080622220.1 or WP_080623099.1

12. Mercury (Hg+2) transport out via proton antiport (periplasm)
   Hg2+ [cytosol] + H+ [periplasm] → H+ [cytosol] + Hg2+ [periplasm]
   Genes: WP_080620906.1

13. Magnesium (+2) transport in via diffusion
   Magnesium [periplasm] → Magnesium [cytosol]
   Genes: WP_080620854.1

14. Magnesium (Mg+2) ABC transporter (ubtake, periplasm), EC 3.6.3.2
   ATP [cytosol] + H2O [cytosol] + Magnesium [periplasm] → ADP [cytosol] + H+ [cytosol] + Magnesium [cytosol] + Phosphate [cytosol]
   Genes: WP_080620872.1

15. Molybdate transport via ABC system (periplasm), EC 3.6.3.29
   ATP [cytosol] + H2O [cytosol] + Molybdate [periplasm] → ADP [cytosol] + H+ [cytosol] + Molybdate [cytosol] + Phosphate [cytosol]
   Genes: (cysW [WP_028720273_1] and WP_080622732.1 and WP_080622734.1) or (cysW [WP_028720273_1] and WP_080620866.1 and WP_080622732.1 and WP_080622734.1) or (cysW [WP_028720273_1] and WP_080622732.1 and WP_080622733.1 and WP_080622734.1) or (cysW [WP_080620864_1] and WP_080620865.1 and WP_080620866.1 and WP_080622732.1)

16. Sodium proton antiporter (H:NA is 2) (periplasm)
   Sodium [cytosol] + 2 H+ [periplasm] → 2 H+ [cytosol] + Sodium [periplasm]
   Genes: WP_080621928.1

17. Sodium transport out via proton antiport (cytoplasm to periplasm)
   Sodium [cytosol] + H+ [periplasm] → H+ [cytosol] + Sodium [periplasm]
   Genes: WP_080620652.1

18. Ammonia reversible transport (periplasm)
   Ammonium [periplasm] ⇌ Ammonium [cytosol]
   Genes: WP_028718992.1 (can also be spontaneous)

19. Nitrate transport in via nitrite antiport (periplasm)
   Nitrite [cytosol] + Nitrate [periplasm] → Nitrate [cytosol] + Nitrite [periplasm]
   Genes: E2975_RS19620 [WP_028718629_1]

20. O2 transport via diffusion (periplasm)
   O2 [periplasm] ⇌ O2 [cytosol]
   Genes: none (spontaneous)

21. Salmochelin S4 Fe III transport via ABC system periplasm
   ATP [cytosol] + H2O [cytosol] + Salmochelin-S4-Fe-III [periplasm] → ADP [cytosol] + H+ [cytosol] + Phosphate [cytosol] + Salmochelin-S4-Fe-III [cytosol]
   Genes: WP_080620343.1 and WP_080620344.1 and WP_080620345.1 and WP_080620346.1

22. Salmochelin S4 Fe III reduction Fe III unloading
   FADH2 + 2 Salmochelin-S4-Fe-III → FAD + 2 Fe2+ + 2 H+ + 2 Salmochelin-S4  (cytosol)

23. Iron (Fe+2) transport out via proton antiport (periplasm)
   Fe2+ [cytosol] + H+ [periplasm] → H+ [cytosol] + Fe2+ [periplasm]
   Genes: WP_080620906.1

24. Iron (II) transport via ABC system (periplasm)
   ATP [cytosol] + H2O [cytosol] + Fe2+ [periplasm] → ADP [cytosol] + Fe2+ [cytosol] + H+ [cytosol] + Phosphate [cytosol]
   Genes: WP_080622932.1

25. Ferroxidase, EC 1.16.3.1
   4 Fe2+ + 4 H+ + O2 → 4 Fe3+ + 2 H2O  (periplasm)
   Genes: E2975_RS00345 [WP_028720319_1] or WP_080621546.1

26. Salmochelin S4 transport secretion periplasm
   H+ [periplasm] + Salmochelin-S4 [periplasm] → H+ [cytosol] + Salmochelin-S4 [extracellular space]

27. Sulfate transport in via proton symport (periplasm to cytoplasm)
   H+ [periplasm] + Sulfate [periplasm] → H+ [cytosol] + Sulfate [cytosol]
   Genes: WP_080621585.1

28. Sulfate transport via ABC system (periplasm), EC 3.6.3.25
   ATP [cytosol] + H2O [cytosol] + Sulfate [periplasm] → ADP [cytosol] + H+ [cytosol] + Phosphate [cytosol] + Sulfate [cytosol]
   Genes: (cysW [WP_028720273_1] and WP_080622732.1 and WP_080622734.1) or (cysW [WP_028720273_1] and WP_080620865.1 and WP_080620866.1 and WP_080622732.1) or (cysW [WP_028720273_1] and WP_080620866.1 and WP_080622732.1 and WP_080622734.1) or (cysW [WP_028720273_1] and WP_080622732.1 and WP_080622733.1 and WP_080622734.1) or (cysW [WP_080620864_1] and WP_080620865.1 and WP_080620866.1 and WP_080622732.1)

29. Thiosulfate transport via ABC system (periplasm), EC 3.6.3.25
   ATP [cytosol] + H2O [cytosol] + Thiosulfate [periplasm] → ADP [cytosol] + H+ [cytosol] + Phosphate [cytosol] + Thiosulfate [cytosol]
   Genes: (cysW [WP_028720273_1] and WP_080622732.1 and WP_080622734.1) or (cysW [WP_028720273_1] and WP_080620865.1 and WP_080620866.1 and WP_080622732.1) or (cysW [WP_028720273_1] and WP_080620866.1 and WP_080622732.1 and WP_080622734.1) or (cysW [WP_028720273_1] and WP_080622732.1 and WP_080622733.1 and WP_080622734.1) or (cysW [WP_080620864_1] and WP_080620865.1 and WP_080620866.1 and WP_080622732.1)

30. Cadmium (Cd+2) ABC transporter (periplasm), EC 3.6.3.46
   ATP [cytosol] + Cadmium [cytosol] + H2O [cytosol] → ADP [cytosol] + H+ [cytosol] + Phosphate [cytosol] + Cadmium [periplasm]
   Genes: WP_080620528.1 or WP_080622220.1 or WP_080623099.1

31. Cadmium (+2) transport in via permease (no H+)
   Cadmium [periplasm] → Cadmium [cytosol]

32. Cadmium (Cd+2) transport out via proton antiport (periplasm)
   Cadmium [cytosol] + H+ [periplasm] → H+ [cytosol] + Cadmium [periplasm]
   Genes: WP_080620906.1 or WP_080622299.1

33. Cobalt (Co+2) ABC transporter (periplasm)
   ATP [cytosol] + Co2+ [cytosol] + H2O [cytosol] → ADP [cytosol] + H+ [cytosol] + Phosphate [cytosol] + Co2+ [periplasm]
   Genes: WP_080620528.1 or WP_080620838.1 or WP_080622220.1 or WP_080623099.1

34. Cobalt transport in via permease (no H+)
   Co2+ [periplasm] → Co2+ [cytosol]
   Genes: WP_080620854.1

35. Cobalt (Co+2) transport out via proton antiport (periplasm)
   Co2+ [cytosol] + H+ [periplasm] → H+ [cytosol] + Co2+ [periplasm]
   Genes: WP_080620906.1 or WP_080622299.1

36. Potassium transport in via proton symport (periplasm)
   H+ [periplasm] + Potassium [periplasm] → H+ [cytosol] + Potassium [cytosol]
   Genes: trkA [WP_028717924_1] or E2975_RS08610 [WP_028720003_1] or (trkA [WP_028717924_1] and WP_080621800.1)

37. Potassium transport out via proton antiport (periplasm)
   Potassium [cytosol] + H+ [periplasm] → H+ [cytosol] + Potassium [periplasm]
   Genes: WP_080620652.1 or WP_080621768.1 or WP_080623369.1

38. Manganese (Mn+2) transport out via proton antiport (periplasm)
   Mn2+ [cytosol] + H+ [periplasm] → H+ [cytosol] + Mn2+ [periplasm]
   Genes: WP_080620906.1 or WP_080622299.1

39. Manganese Mn2 transport via ABC system periplasm, EC 3.6.3.35
   ATP [cytosol] + H2O [cytosol] + Mn2+ [periplasm] → ADP [cytosol] + H+ [cytosol] + Mn2+ [cytosol] + Phosphate [cytosol]
   Genes: E2975_RS20195 [WP_028717666_1] and WP_080620544.1 and WP_080620545.1 and WP_080620546.1

40. Nickle (Ni+2) ABC transporter (periplasm), EC 3.6.3.24
   ATP [cytosol] + H2O [cytosol] + Nickel [cytosol] → ADP [cytosol] + H+ [cytosol] + Phosphate [cytosol] + Nickel [periplasm]
   Genes: WP_080620528.1 or WP_080622220.1 or WP_080623099.1

41. Nickel (+2) transport in via permease (no H+)
   Nickel [periplasm] → Nickel [cytosol]
   Genes: WP_080620854.1

42. Nickle (Ni+2) transport out via proton antiport (periplasm)
   Nickel [cytosol] + H+ [periplasm] → H+ [cytosol] + Nickel [periplasm]
   Genes: WP_080620906.1 or WP_080622299.1

43. Zinc (Zn+2) ABC transporter, efflux (periplasm), EC 3.6.3.5
   ATP [cytosol] + H2O [cytosol] + Zinc [cytosol] → ADP [cytosol] + H+ [cytosol] + Phosphate [cytosol] + Zinc [periplasm]
   Genes: WP_080620528.1 or WP_080622220.1 or WP_080623099.1

44. Zinc (Zn+2) transport via ABC system (periplasm), EC 3.6.3.5
   ATP [cytosol] + H2O [cytosol] + Zinc [periplasm] → ADP [cytosol] + H+ [cytosol] + Phosphate [cytosol] + Zinc [cytosol]
   Genes: WP_080620735.1 and WP_080620737.1 and WP_080622766.1

45. Zinc (Zn+2) transport out via proton antiport (periplasm)
   Zinc [cytosol] + H+ [periplasm] → H+ [cytosol] + Zinc [periplasm]
   Genes: WP_080620906.1 or WP_080622299.1

Genes: WP_080620528.1, WP_080622220.1, WP_080623099.1, WP_080620906.1, WP_080622299.1, WP_080620838.1, WP_080620854.1, E2975_RS00345, WP_080621546.1, WP_080622750.1, WP_080620054.1, WP_080622932.1, WP_080621129.1, trkA, E2975_RS08610, WP_080621800.1, WP_080620652.1, WP_080621768.1, WP_080623369.1, WP_080620872.1, E2975_RS20195, WP_080620544.1, WP_080620545.1, WP_080620546.1, cysW, WP_080622732.1, WP_080622734.1, WP_080620866.1, WP_080622733.1, WP_080620865.1, WP_080621928.1, WP_028718992.1, E2975_RS19620, WP_080620343.1, WP_080620344.1, WP_080620345.1, WP_080620346.1, WP_080621585.1, WP_080620735.1, WP_080620737.1, WP_080622766.1